One subsystem of GCA_013009555.1 (dienerlab/2026_strain_course), a genome-scale metabolic model of an organism or community that the file does not name: 23 reactions and 10 genes.

1. ATP:acetate phosphotransferase, EC 2.7.2.1
   ATP + Acetate <-> ADP + Acetylphosphate  (cytosol)
   Genes: CP046176_1_1664 or CP046176_1_3752

2. acetyl-CoA:phosphate acetyltransferase, EC 2.3.1.8
   Phosphate + Acetyl-CoA <-> CoA + Acetylphosphate  (cytosol)
   Genes: CP046176_1_3751

3. Ethanol:NAD+ oxidoreductase, EC 1.1.1.1
   NAD + Ethanol <-> H+ + NADH + Acetaldehyde  (cytosol)
   Genes: CP046176_1_42

4. acetaldehyde:NAD+ oxidoreductase (CoA-acetylating), EC 1.2.1.10
   NAD + CoA + Acetaldehyde <-> H+ + NADH + Acetyl-CoA  (cytosol)

5. Glycerol:NAD+ oxidoreductase, EC 1.1.1.21
   NAD + Glycerol <-> H+ + NADH + D-Glyceraldehyde  (cytosol)
   Genes: CP046176_1_1851 or CP046176_1_2644 or CP046176_1_2867 or CP046176_1_3840 or CP046176_1_3841 or CP046176_1_4116 or CP046176_1_42

6. butanal:NAD+ oxidoreductase (CoA-acylating), EC 1.2.1.10
   NAD + CoA + Butanal <-> H+ + NADH + Butyryl-CoA  (cytosol)

7. ATP:propanoate phosphotransferase, EC 2.7.2.15, 2.7.2.1
   ATP + Propionate <-> ADP + Propionyl phosphate  (cytosol)
   Genes: CP046176_1_1664 or CP046176_1_3752

8. Retinol:NAD+ oxidoreductase, EC 1.1.1.1
   NAD + Retinol <-> H+ + NADH + Retinal  (cytosol)
   Genes: CP046176_1_42

9. (R)-Mevalonate:NAD+ oxidoreductase, EC 1.1.1.1
   NADH + Mevaldate -> NAD + Mevalonic acid  (cytosol)
   Genes: CP046176_1_42

10. Propane-1,3-diol:NAD+ 1-oxidoreductase, EC 1.1.1.202
   H+ + NADH + Propanal <-> NAD + Optal  (cytosol)
   Genes: CP046176_1_42

11. Phenylethylalcohol:NAD+ oxidoreductase, EC 1.1.1.1
   NAD + 2-phenylethanol <-> H+ + NADH + alpha-Tolualdehyde  (cytosol)
   Genes: CP046176_1_42

12. 4-Hydroxyphenylethanol:NAD+ oxidoreductase, EC 1.1.1.1
   NAD + Tyrosol <-> H+ + NADH + 4-Hydroxyphenylacetaldehyde  (cytosol)
   Genes: CP046176_1_42

13. rxn03282, EC 1.1.1.1
   NAD + 5beta-Cholestane-3alpha,7alpha,26-triol <-> H+ + NADH + 3alpha,7alpha-Dihydroxy-5beta-cholestan-26-al  (cytosol)
   Genes: CP046176_1_42

14. 3,4-Dihydroxyphenylethyleneglycol:NAD+ oxidoreductase, EC 1.1.1.1
   NAD + 3,4-Dihydroxyphenylethyleneglycol <-> H+ + NADH + 3,4-Dihydroxymandelaldehyde  (cytosol)
   Genes: CP046176_1_42

15. 3-Methylbutanol:NAD(P) oxidoreductase, EC 1.1.1.1
   NAD + Isoamyl alcohol <-> H+ + NADH + 3-Methylbutanal  (cytosol)
   Genes: CP046176_1_42

16. 1-hydroxymethylnaphthalene:NAD+ oxidoreductase, EC 1.1.1.1
   NAD + 1-Naphthalenemethanol <-> H+ + NADH + 1-Naphthaldehyde  (cytosol)
   Genes: CP046176_1_42

17. (2-naphthyl)methanol:NAD+ oxidoreductase, EC 1.1.1.1
   NAD + (2-Naphthyl)methanol <-> H+ + NADH + 2-Naphthaldehyde  (cytosol)
   Genes: CP046176_1_42

18. Trichloroethanol:NAD+ oxidoreductase, EC 1.1.1.1
   H+ + NADH + Chloral hydrate -> H2O + NAD + Trichloroethanol  (cytosol)
   Genes: CP046176_1_42

19. alcophosphamide:NAD+ oxidoreductase, EC 1.1.1.1
   H+ + NADH + Aldophosphamide <-> NAD + Alcophosphamide  (cytosol)
   Genes: CP046176_1_42

20. 2-phenyl-1,3-propanediol monocarbamate:NAD+ oxidoreductase, EC 1.1.1.1
   NAD + 2-Phenyl-1,3-propanediol monocarbamate <-> H+ + NADH + 3-Carbamoyl-2-phenylpropionaldehyde  (cytosol)
   Genes: CP046176_1_42

21. 4-hydroxy-5-phenyltetrahydro-1,3-oxazin-2-one:NAD+ oxidoreductase, EC 1.1.1.1
   NAD + 4-Hydroxy-5-phenyltetrahydro-1,3-oxazin-2-one <-> H+ + NADH + 5-Phenyl-1,3-oxazinane-2,4-dione  (cytosol)
   Genes: CP046176_1_42

22. trans-3-Chloro-2-propene-1-ol:NAD+ oxidoreductase, EC 1.1.1.1
   NAD + trans-3-Chloro-2-propene-1-ol <-> H+ + NADH + 3-Chloroallyl aldehyde  (cytosol)
   Genes: CP046176_1_42

23. cis-3-Chloro-2-propene-1-ol:NAD+ oxidoreductase, EC 1.1.1.1
   NAD + cis-3-Chloro-2-propene-1-ol <-> H+ + NADH + cis-3-Chloroallyl aldehyde  (cytosol)
   Genes: CP046176_1_42

Genes: CP046176_1_3751, CP046176_1_1664, CP046176_1_3752, CP046176_1_42, CP046176_1_1851, CP046176_1_2644, CP046176_1_2867, CP046176_1_3840, CP046176_1_3841, CP046176_1_4116

Subsystem: ethanolamine utilization